# Cardiolipin Biosynthesis CL(8:0/13:0/i-16:0/18:2(9Z,11Z)) (SMP0227813)

Organism: Homo sapiens
Category: Metabolite Pathway / Metabolic

## Description
Cardiolipin (CL) is an important component of the inner mitochondrial membrane where it constitutes about 20% of the total lipid composition. It is essential for the optimal function of numerous enzymes that are involved in mitochondrial energy metabolism (Wikipedia). Cardiolipin biosynthesis occurs mainly in the mitochondria, but there also exists an alternative synthesis route for CDP-diacylglycerol that takes place in the endoplasmic reticulum. This second route may supplement this pathway. All membrane-localized enzymes are coloured dark green in the image. First, dihydroxyacetone phosphate (or glycerone phosphate) from glycolysis is used by the cytosolic enzyme glycerol-3-phosphate dehydrogenase [NAD(+)] to synthesize sn-glycerol 3-phosphate. Second, the mitochondrial outer membrane enzyme glycerol-3-phosphate acyltransferase esterifies an acyl-group to the sn-1 position of sn-glycerol 3-phosphate to form 1-acyl-sn-glycerol 3-phosphate (lysophosphatidic acid or LPA). Third, the enzyme 1-acyl-sn-glycerol-3-phosphate acyltransferase converts LPA into phosphatidic acid (PA or 1,2-diacyl-sn-glycerol 3-phosphate) by esterifying an acyl-group to the sn-2 position of the glycerol backbone. PA is then transferred to the inner mitochondrial membrane to continue cardiolipin synthesis. Fourth, magnesium-dependent phosphatidate cytidylyltransferase catalyzes the conversion of PA into CDP-diacylglycerol. Fifth, CDP-diacylglycerol--glycerol-3-phosphate 3-phosphatidyltransferase synthesizes phosphatidylglycerophosphate (PGP). Sixth, phosphatidylglycerophosphatase and protein-tyrosine phosphatase dephosphorylates PGP to form phosphatidylglycerol (PG). Last, cardiolipin synthase catalyzes the synthesis of cardiolipin by transferring a phosphatidyl group from a second CDP-diacylglycerol to PG. It requires a divalent metal cation cofactor.

## Reactions among these elements
1. Dihydroxyacetone phosphate + NADH => Glycerol 3-phosphate + NAD; catalysed by Glycerol-3-phosphate dehydrogenase [NAD(+)], cytoplasmic (GPD1)
2. Octanoyl-CoA + Glycerol 3-phosphate => Coenzyme A + LysoPA(8:0/0:0); catalysed by Glycerol-3-phosphate acyltransferase (GPAM)
3. LysoPA(8:0/0:0) + Tridecanoyl-CoA => Coenzyme A + PA(8:0/13:0); catalysed by 1-Acyl-sn-glycerol-3-phosphate acyltransferase epsilon

## Proteins
Glycerol-3-phosphate dehydrogenase [NAD(+)], cytoplasmic (GPD1, P21695); 1-Acyl-sn-glycerol-3-phosphate acyltransferase epsilon (AGPAT5, Q9NUQ2); Phosphatidate cytidylyltransferase 2 (CDS2, O95674); CDP-diacylglycerol--glycerol-3-phosphate 3-phosphatidyltransferase, mitochondrial (PGS1, Q32NB8); Phosphatidylglycerophosphatase and protein-tyrosine phosphatase 1 (PTPMT1, Q8WUK0); Cardiolipin synthase (CRLS1, Q9UJA2); Glycerol-3-phosphate acyltransferase

## Genes in the diagram
GPAM

## Metabolites
CDP-DG(i-16:0/18:2(9Z,11Z)); Coenzyme A; Cytidine monophosphate; Cytidine triphosphate; Dihydroxyacetone phosphate; Glycerol 3-phosphate; Hydrogen Ion; LysoPA(8:0/0:0); NAD; NADH; Octanoyl-CoA; PA(8:0/13:0); PG(16:0/16:0); Phosphate; Pyrophosphate; Tridecanoyl-CoA; Water

## References
PMID 16678169, PMID 21173190, PMID 22409430, PMID 16460752, PMID 24549054, PMID 7772607, PMID 14702039, PMID 17974005